Selenoamino acid metabolism in Rhodococcus erythropolis PR4
Subsystem of AGORA2 Rhodococcus erythropolis PR4, a genome-scale metabolic model of Rhodococcus erythropolis PR4, version 2.01. It holds 3 reactions and 4 genes.

1. Cystathionine Gamma-Lyase (HMR_7137), EC 4.4.1.1
   H2O + selenomethionine <=> 2-Oxobutanoate + Methaneselenol + Ammonium  (cytosol)
   Genes: 234621.6.2921.peg or 234621.6.4808.peg

2. Se-Adenosylselenohomocysteine Hydrolase (SEAHCYSHYD), EC 3.3.1.1
   H2O + Se-Adenosylselenohomocysteine => Adenosine + Selenohomocysteine  (cytosol)
   Genes: g.461.peg.4963

3. Selanocystathionine Beta-Synthase (SELCYSTS), EC 4.2.1.22
   Selenohomocysteine + L-serine => H2O + Selenocystathionine  (cytosol)
   Genes: g.461.peg.4068

Genes: 234621.6.2921.peg, 234621.6.4808.peg, g.461.peg.4963, g.461.peg.4068